AGORA2 Enterococcus faecalis Com1: Urea cycle
Organism: Enterococcus faecalis Com1
4 reactions and 2 genes.

1. L-Glutamate 5-Semialdehyde Dehydratase (Spontaneous)
   L-Glutamate 5-semialdehyde → 1-Pyrroline-5-carboxylate + H2O + H+  (cytosol)

2. ornithine carbamoyltransferase, EC 2.1.3.3
   Carbamoyl phosphate + Ornithine ⇌ L-citrulline + H+ + phosphate  (cytosol)
   Genes: 1158671.3.142_21.peg or 1158671.3.2203_21.peg

3. Ornithine Decarboxylase, EC 4.1.1.17
   H+ + Ornithine → CO2 + Putrescine  (cytosol)

4. Spermidine Synthase, EC 2.5.1.16
   S-Adenosylmethioninamine + Putrescine → 5-Methylthioadenosine + H+ + Spermidine  (cytosol)